One subsystem of 1208 (emmaatlls/git_repository_emma), a genome-scale metabolic model of an organism or community that the file does not name: 3 reactions and 2 genes.
The model file names no subsystems; reactions are grouped by the subsystem or pathway that their identifiers have in BiGG, VMH, KEGG or MetaCyc, so a group may be only a fragment of its pathway.

- Benzyl alcohol + NAD+ <=> Benzaldehyde + H+ + NADH in the cytosol. Benzyl alcohol dehydrogenase (EC 1.1.1.1, 1.1.1.21, 1.1.1.90), encoded by GJPKOK_03055.
- (Hydroxymethylphenyl)succinyl-CoA + NAD+ <=> H+ + NADH + O-Succinylbenzoyl-CoA in the cytosol. 2-[hydroxy(phenyl)methyl]-succinyl-CoA dehydrogenase, encoded by GJPKOK_00625.
- 4-Hydroxybenzaldehyde + H2O + NAD+ <=> 4-Hydroxybenzoate + 2 H+ + NADH in the cytosol. 4-hydroxybenzaldehyde dehydrogenase (EC 1.2.1.28, 1.2.1.64), no gene assigned.

Subsystem: Aromatic Compound degradation